metaCyc (sthiele/pyasp): 3-phosphoinositide degradation
Organism: an organism or community that the file does not name
6 reactions.
The model file names no subsystems; reactions are grouped by the subsystem or pathway that their identifiers have in BiGG, VMH, KEGG or MetaCyc, so a group may be only a fragment of its pathway.

- a 1-phosphatidyl-1D-myo-inositol 3-phosphate: C11H18O16R2P2 + H2O: H2O <=> an L-1-phosphatidyl-inositol: C11H17O13R2P + phosphate: HO4P in the CCO-CYTOSOL. 1-phosphatidyl-1D-myo-inositol-3-phosphate 3-phosphohydrolase, no gene assigned.
- a 1-phosphatidyl-1D-myo-inositol 4-phosphate: C11H18O16R2P2 + H2O: H2O <=> an L-1-phosphatidyl-inositol: C11H17O13R2P + phosphate: HO4P in the CCO-CYTOSOL. phosphatidylinositol-4-phosphate 4-phosphatase, no gene assigned.
- a 1-phosphatidyl-1D-myo-inositol 5-phosphate: C11H18O16R2P2 + H2O: H2O <=> an L-1-phosphatidyl-inositol: C11H17O13R2P + phosphate: HO4P in the CCO-CYTOSOL. RXN-10962, no gene assigned.
- a 1-phosphatidyl-1D-myo-inositol 4,5-bisphosphate: C11H19O19R2P3 + H2O: H2O <=> a 1-phosphatidyl-1D-myo-inositol 4-phosphate: C11H18O16R2P2 + 2 H+: H + phosphate: HO4P in the CCO-CYTOSOL. IP3 phosphatase, no gene assigned.
- a 1-phosphatidyl-1D-myo-inositol 3,4-bisphosphate: C11H19O19R2P3 + H2O: H2O <=> a 1-phosphatidyl-1D-myo-inositol 4-phosphate: C11H18O16R2P2 + 2 H+: H + phosphate: HO4P in the CCO-CYTOSOL. RXN-10947, no gene assigned.
- 1-phosphatidyl-1D-myo-inositol 3,4,5-trisphosphate: C11H20O22R2P4 + H2O: H2O <=> a 1-phosphatidyl-1D-myo-inositol 3,4-bisphosphate: C11H19O19R2P3 + 2 H+: H + phosphate: HO4P in the CCO-CYTOSOL. 1-phosphatidyl-1D-myo-inositol-3,4,5-trisphosphate 5-phosphohydrolase, no gene assigned.